Pathway: Metabolic pathways - Muntiacus reevesi (Reeves' muntjac) (part 6 of 13)
KEGG pathway mree01100
Organism: Muntiacus reevesi (Reeves' muntjac) (Eukaryotes > Animals > Mammals > Artiodactyla)
Derived from the reference map by orthology, which does not show that the pathway is active here.

Bile acid biosynthesis, cholesterol => cholate/chenodeoxycholate (module M00104, partly present):
(25) (24R,25R)-3alpha,7alpha,24-Trihydroxy-5beta-cholestanoyl-CoA <=> 3alpha,7alpha-Dihydroxy-5beta-24-oxocholestanoyl-CoA. Reaction R04810 (HSD17B4), as in step 7 of module M00862.
(26) 3alpha,7alpha-Dihydroxy-5beta-24-oxocholestanoyl-CoA <=> Chenodeoxycholoyl-CoA. Reaction R04811 (136151636), as in step 8 of module M00862.
(27) Chenodeoxycholoyl-CoA <=> Chenodeoxycholate. Chenodeoxycholate + CoA <=> Chenodeoxycholoyl-CoA + H2O (R03974, EC 3.1.2.27). Catalysed by bile acid-CoA:amino acid N-acyltransferase: BAAT; acyl-CoA thioesterase 8: ACOT8.

Photorespiration (module M00532, partly present):
(1) D-Ribulose 1,5-bisphosphate <=> 2-Phosphoglycolate + 3-Phospho-D-glycerate. Reaction R03140. No gene is listed for this step.
(2) 2-Phosphoglycolate <=> Glycolate. 2-Phosphoglycolate + H2O <=> Glycolate + Orthophosphate (R01334, EC 3.1.3.18). Catalysed by phosphoglycolate phosphatase: PGP (136160435).
(3) Glycolate + Oxygen <=> Glyoxylate + Hydrogen peroxide (R00475, EC 1.1.3.15). Catalysed by (S)-2-hydroxy-acid oxidase: HAO2 (136146921), HAO1 (136157872).
(4) Hydrogen peroxide => Oxygen. 2 Hydrogen peroxide <=> Oxygen + 2 H2O (R00009, EC 1.11.1.6). Catalysed by catalase: CAT (136174088).
(5) From the product of step 3: Glyoxylate + L-Glutamate <=> 2-Oxoglutarate + Glycine. Glycine + 2-Oxoglutarate <=> Glyoxylate + L-Glutamate (R00372, EC 2.6.1.44). Catalysed by alanine-glyoxylate transaminase / (R)-3-amino-2-methylpropionate-pyruvate transaminase: AGXT2 (136146619); alanine-glyoxylate transaminase / serine-glyoxylate transaminase / serine-pyruvate transaminase: AGXT (136165130).
Alternative to step 5: Glyoxylate <=> Glycine. L-Alanine + Glyoxylate <=> Pyruvate + Glycine (R00369, EC 2.6.1.44). Catalysed by alanine-glyoxylate transaminase / (R)-3-amino-2-methylpropionate-pyruvate transaminase: AGXT2; alanine-glyoxylate transaminase / serine-glyoxylate transaminase / serine-pyruvate transaminase: AGXT.
(6) Glycine <=> L-Serine. Reaction R00945 (SHMT1, SHMT2), as in step 1 of module M00141.
(7) L-Serine + Glyoxylate <=> Hydroxypyruvate + Glycine (R00588, EC 2.6.1.45). Catalysed by alanine-glyoxylate transaminase / serine-glyoxylate transaminase / serine-pyruvate transaminase: AGXT.
(8) Hydroxypyruvate <=> D-Glycerate. D-Glycerate + NAD+ <=> Hydroxypyruvate + NADH + H+ (R01388, EC 1.1.1.81). Catalysed by glyoxylate/hydroxypyruvate reductase: GRHPR (136148266). Alternatively: D-Glycerate + NADP+ <=> Hydroxypyruvate + NADPH + H+ (R01392, EC 1.1.1.79, 1.1.1.81). Catalysed by glyoxylate/hydroxypyruvate reductase: GRHPR.
(9) D-Glycerate <=> 3-Phospho-D-glycerate. Reaction R01514. No gene is listed for this step.
(10) From the product of step 7: Glycine <=> Ammonia. Reaction R01221 (GLDC, 136164576, DLD, AMT), as in step 4 of module M00621.

Tetrahydrofolate biosynthesis, GTP => THF (module M00126, partly present):
(1) GTP <=> Formamidopyrimidine nucleoside triphosphate. Reaction R00428 (GCH1), as in step 1 of module M00842.
(2) Formamidopyrimidine nucleoside triphosphate <=> 2,5-Diaminopyrimidine nucleoside triphosphate. Reaction R05046 (GCH1), as in step 2 of module M00842.
(3) 2,5-Diaminopyrimidine nucleoside triphosphate <=> 2,5-Diamino-6-(5'-triphosphoryl-3',4'-trihydroxy-2'-oxopentyl)-amino-4-oxopyrimidine. Reaction R05048 (GCH1), as in step 3 of module M00842.
(4) 2,5-Diamino-6-(5'-triphosphoryl-3',4'-trihydroxy-2'-oxopentyl)-amino-4-oxopyrimidine <=> 7,8-Dihydroneopterin 3'-triphosphate. Reaction R04639 (GCH1), as in step 4 of module M00842.
(5) 7,8-Dihydroneopterin 3'-triphosphate <=> Dihydroneopterin phosphate. Reaction R04638. No gene is listed for this step.
(6) Dihydroneopterin phosphate <=> 7,8-Dihydroneopterin. Reaction R04621. No gene is listed for this step.
Alternative to steps 5-6: 7,8-Dihydroneopterin 3'-triphosphate <=> 7,8-Dihydroneopterin. 7,8-Dihydroneopterin 3'-triphosphate + 3 H2O <=> 7,8-Dihydroneopterin + 3 Orthophosphate (R04620, EC 3.1.3.1). Catalysed by alkaline phosphatase: 136163161, 136163162, 136163163, 136163165, 136163166, ALPL (136164680).
(7) 7,8-Dihydroneopterin <=> 6-(Hydroxymethyl)-7,8-dihydropterin. Reaction R03504. No gene is listed for this step.
(8) 6-(Hydroxymethyl)-7,8-dihydropterin <=> 6-Hydroxymethyl-7,8-dihydropterin diphosphate. Reaction R03503. No gene is listed for this step.
(9) From the product of step 7: 6-(Hydroxymethyl)-7,8-dihydropterin <=> Dihydropteroate. Reaction R03066. No gene is listed for this step.
(10) From the product of step 8: 6-Hydroxymethyl-7,8-dihydropterin diphosphate <=> Dihydropteroate. Reaction R03067. No gene is listed for this step.
(11) Dihydropteroate <=> Dihydrofolate. ATP + Dihydropteroate + L-Glutamate <=> ADP + Orthophosphate + Dihydrofolate (R02237, EC 6.3.2.17). Catalysed by folylpolyglutamate synthase: FPGS (136163756).
(12) Dihydrofolate <=> Tetrahydrofolate. Tetrahydrofolate + NAD+ <=> Dihydrofolate + NADH + H+ (R00936, EC 1.5.1.3). Catalysed by dihydrofolate reductase: DHFR (136156362). Alternatively: Tetrahydrofolate + NADP+ <=> Dihydrofolate + NADPH + H+ (R00939, EC 1.5.1.3). Catalysed by dihydrofolate reductase: DHFR.

GPI-anchor biosynthesis, core oligosaccharide (module M00065, partly present):
(1) 1-Phosphatidyl-D-myo-inositol <=> (GlcNAc)1 (Ino-P)1. UDP-N-acetyl-D-glucosamine + 1-Phosphatidyl-D-myo-inositol <=> UDP + G00143 (R05916, EC 2.4.1.198). Catalysed by phosphatidylinositol N-acetylglucosaminyltransferase subunit A: PIGA (136153308); phosphatidylinositol N-acetylglucosaminyltransferase subunit H: PIGH (136172167); phosphatidylinositol N-acetylglucosaminyltransferase subunit C: PIGC (136168358); phosphatidylinositol N-acetylglucosaminyltransferase subunit Q: PIGQ (136160374); phosphatidylinositol N-acetylglucosaminyltransferase subunit P: PIGP (136173302); dolichol phosphate-mannose biosynthesis regulatory protein: DPM2 (136163750); phosphatidylinositol N-acetylglucosaminyltransferase subunit Y: PIGY (136148092), 136161113.
(2) (GlcNAc)1 (Ino-P)1 <=> (GlcN)1 (Ino-P)1. G00143 + H2O <=> G00144 + Acetate (R05917, EC 3.5.1.89). Catalysed by N-acetylglucosaminylphosphatidylinositol deacetylase: PIGL (136149138).
(3) (GlcN)1 (Ino-P)1 <=> (GlcN)1 (Ino(acyl)-P)1. Reaction R05918. No gene is listed for this step.
(4) (GlcN)1 (Ino(acyl)-P)1 <=> (GlcN)1 (Ino(acyl)-P)1 (Man)1. Dolichyl phosphate D-mannose + G00145 <=> Dolichyl phosphate + G00146 (R05919, EC 2.4.1.-). Catalysed by GPI mannosyltransferase 1 subunit M: PIGM (136176920); GPI mannosyltransferase 1 subunit X: PIGX (136172950).
(5) (GlcN)1 (Ino(acyl)-P)1 (Man)1 <=> (GlcN)1 (Ino(acyl)-P)1 (Man)2. G00146 + Dolichyl phosphate D-mannose <=> G13128 + Dolichyl phosphate (R12350, EC 2.4.1.-). Catalysed by GPI mannosyltransferase 2: PIGV (136164744).
(6) (GlcN)1 (Ino(acyl)-P)1 (Man)2 <=> (GlcN)1 (Ino(acyl)-P)1 (Man)2 (EtN)1 (P)1. G13128 + Phosphatidylethanolamine <=> G00148 + 1,2-Diacyl-sn-glycerol (R12351, EC 2.7.-.-). Catalysed by GPI ethanolamine phosphate transferase 1: PIGN (136166511).
(7) (GlcN)1 (Ino(acyl)-P)1 (Man)2 (EtN)1 (P)1 <=> (GlcN)1 (Ino(acyl)-P)1 (Man)3 (EtN)1 (P)1. Dolichyl phosphate D-mannose + G00148 <=> Dolichyl phosphate + G00149 (R05922, EC 2.4.1.-). Catalysed by GPI mannosyltransferase 3: PIGB (136171689).
(8) (GlcN)1 (Ino(acyl)-P)1 (Man)3 (EtN)1 (P)1 <=> (GlcN)1 (Ino(acyl)-P)1 (Man)3 (EtN)2 (P)2. Phosphatidylethanolamine + G00149 <=> 1,2-Diacyl-sn-glycerol + G13044 (R08107, EC 2.7.-.-). Catalysed by GPI ethanolamine phosphate transferase 2/3 subunit F: PIGF (136164415); GPI ethanolamine phosphate transferase 3 subunit O: PIGO (136148508).
(9) (GlcN)1 (Ino(acyl)-P)1 (Man)3 (EtN)2 (P)2 <=> (GlcN)1 (Ino(acyl)-P)1 (Man)3 (EtN)3 (P)3. Phosphatidylethanolamine + G13044 <=> 1,2-Diacyl-sn-glycerol + G13152 (R12702, EC 2.7.-.-). Catalysed by GPI ethanolamine phosphate transferase 2/3 subunit F: PIGF; ethanolamine phosphate transferase 2 subunit G: PIGG (136152664).

De novo pyrimidine biosynthesis, glutamine (+ PRPP) => UMP (module M00051, partly present):
(1) L-Glutamine <=> Carbamoyl phosphate. 2 ATP + L-Glutamine + HCO3- + H2O <=> 2 ADP + Orthophosphate + L-Glutamate + Carbamoyl phosphate (R00575, EC 6.3.5.5). Catalysed by carbamoyl-phosphate synthase / aspartate carbamoyltransferase / dihydroorotase: CAD (136163971).
(2) Carbamoyl phosphate <=> N-Carbamoyl-L-aspartate. Carbamoyl phosphate + L-Aspartate <=> Orthophosphate + N-Carbamoyl-L-aspartate (R01397, EC 2.1.3.2). Catalysed by carbamoyl-phosphate synthase / aspartate carbamoyltransferase / dihydroorotase: CAD.
(3) N-Carbamoyl-L-aspartate <=> (S)-Dihydroorotate. (S)-Dihydroorotate + H2O <=> N-Carbamoyl-L-aspartate (R01993, EC 3.5.2.3). Catalysed by carbamoyl-phosphate synthase / aspartate carbamoyltransferase / dihydroorotase: CAD.
(4) (S)-Dihydroorotate <=> Orotate. (S)-Dihydroorotate + Quinone <=> Orotate + Hydroquinone (R01868, EC 1.3.5.2). Catalysed by dihydroorotate dehydrogenase: DHODH (136161137).
(5) Orotate + 5-Phospho-alpha-D-ribose 1-diphosphate <=> Orotidine 5'-phosphate. Orotidine 5'-phosphate + Diphosphate <=> Orotate + 5-Phospho-alpha-D-ribose 1-diphosphate (R01870, EC 2.4.2.10). Catalysed by uridine monophosphate synthetase: UMPS (136173371).
(6) Orotidine 5'-phosphate <=> UMP. Orotidine 5'-phosphate <=> UMP + CO2 (R00965, EC 4.1.1.23). Catalysed by uridine monophosphate synthetase: UMPS.

Malonate semialdehyde pathway, propanoyl-CoA => acetyl-CoA (module M00013, partly present):
(1) Propanoyl-CoA <=> Propenoyl-CoA. Electron-transferring flavoprotein + Propanoyl-CoA <=> Reduced electron-transferring flavoprotein + Propenoyl-CoA (R04432, EC 1.3.8.1). Catalysed by butyryl-CoA dehydrogenase: ACADS. Alternatively: Propanoyl-CoA + Oxygen <=> Propenoyl-CoA + Hydrogen peroxide (R12356, EC 1.3.3.6). Catalysed by acyl-CoA oxidase: ACOX1, ACOX3.
(2) Propenoyl-CoA <=> 3-Hydroxypropionyl-CoA. 3-Hydroxypropionyl-CoA <=> Propenoyl-CoA + H2O (R03045, EC 4.2.1.17). Catalysed by enoyl-CoA hydratase: ECHS1; enoyl-CoA hydratase / 3-hydroxyacyl-CoA dehydrogenase / 3,2-trans-enoyl-CoA isomerase: EHHADH; enoyl-CoA hydratase / long-chain 3-hydroxyacyl-CoA dehydrogenase: HADHA.
(3) 3-Hydroxypropionyl-CoA <=> 3-Hydroxypropanoate. 3-Hydroxypropanoate + CoA <=> 3-Hydroxypropionyl-CoA + H2O (R03158, EC 3.1.2.4). Catalysed by 3-hydroxyisobutyryl-CoA hydrolase: HIBCH (136165475).
(4) 3-Hydroxypropanoate <=> 3-Oxopropanoate. Reaction R01608. No gene is listed for this step.
(5) 3-Oxopropanoate <=> Acetyl-CoA. 3-Oxopropanoate + CoA + NAD+ <=> Acetyl-CoA + CO2 + NADH + H+ (R00705, EC 1.2.1.18, 1.2.1.27). Catalysed by malonate-semialdehyde dehydrogenase (acetylating) / methylmalonate-semialdehyde dehydrogenase: ALDH6A1 (136172272). Alternatively: 3-Oxopropanoate + CoA + NADP+ <=> Acetyl-CoA + CO2 + NADPH + H+ (R00706, EC 1.2.1.18). Catalysed by malonate-semialdehyde dehydrogenase (acetylating) / methylmalonate-semialdehyde dehydrogenase: ALDH6A1.

Heme biosynthesis, bacteria, glutamyl-tRNA => coproporphyrin III => heme (module M00926, partly present):
(1) L-Glutamyl-tRNA(Glu) <=> (S)-4-Amino-5-oxopentanoate. Reaction R04109. No gene is listed for this step.
(2) (S)-4-Amino-5-oxopentanoate <=> 5-Aminolevulinate. Reaction R02272. No gene is listed for this step.
(3) 5-Aminolevulinate <=> Porphobilinogen. Reaction R00036 (ALAD), as in step 2 of module M00868.
(4) Porphobilinogen <=> Hydroxymethylbilane. Reaction R00084 (HMBS), as in step 3 of module M00868.
(5) Hydroxymethylbilane <=> Uroporphyrinogen III. Reaction R03165 (UROS), as in step 4 of module M00868.
(6) Uroporphyrinogen III <=> Coproporphyrinogen III. Reaction R03197 (UROD), as in step 5 of module M00868.
(7) Coproporphyrinogen III <=> Coproporphyrin III. Coproporphyrinogen III + 3 Oxygen <=> Coproporphyrin III + 3 Hydrogen peroxide (R04178, EC 1.3.3.15). Catalysed by protoporphyrinogen/coproporphyrinogen III oxidase: PPOX.
(8) Coproporphyrin III <=> Fe-coproporphyrin III. Fe-coproporphyrin III + 2 H+ <=> Coproporphyrin III + Fe2+ (R11329, EC 4.99.1.9). Catalysed by protoporphyrin/coproporphyrin ferrochelatase: FECH.
(9) Fe-coproporphyrin III <=> Heme. Reaction R11522. No gene is listed for this step.

NAD biosynthesis, aspartate => quinolinate => NAD (module M00115, partly present):
(1) L-Aspartate <=> Iminoaspartate. L-Aspartate + NAD+ <=> Iminoaspartate + NADH + H+ (R07410, EC 1.4.1.21). Catalysed by aspartate dehydrogenase: ASPDH (136161602). Alternatively: L-Aspartate + NADP+ <=> Iminoaspartate + NADPH + H+ (R07407, EC 1.4.1.21). Catalysed by aspartate dehydrogenase: ASPDH.
(2) Iminoaspartate <=> Quinolinate. Reaction R04292. No gene is listed for this step.
(3) Quinolinate <=> Nicotinate D-ribonucleotide. Reaction R03348 (QPRT), as in step 7 of module M00912.
(4) Nicotinate D-ribonucleotide <=> Deamino-NAD+. Reaction R03005 (NMNAT1, NMNAT2, NMNAT3), as in step 8 of module M00912.
(5) Deamino-NAD+ <=> NAD+. Reaction R00257 (NADSYN1), as in step 9 of module M00912.

Purine degradation, xanthine => urea (module M00546, partly present):
(1) Xanthine <=> Urate. Reaction R02103 (XDH), as in step 7 of module M00958. Alternatively: Reaction R02107 (XDH), as in step 7 of module M00958.
(2) Urate <=> 5-Hydroxyisourate. Urate + Oxygen + H2O <=> 5-Hydroxyisourate + Hydrogen peroxide (R02106, EC 1.7.3.3). Catalysed by urate oxidase: 136149659.
(3) 5-Hydroxyisourate <=> 5-Hydroxy-2-oxo-4-ureido-2,5-dihydro-1H-imidazole-5-carboxylate. 5-Hydroxyisourate + H2O <=> 5-Hydroxy-2-oxo-4-ureido-2,5-dihydro-1H-imidazole-5-carboxylate (R06601, EC 3.5.2.17). Catalysed by 5-hydroxyisourate hydrolase: 136158653.
(4) 5-Hydroxy-2-oxo-4-ureido-2,5-dihydro-1H-imidazole-5-carboxylate <=> (S)-Allantoin. 5-Hydroxy-2-oxo-4-ureido-2,5-dihydro-1H-imidazole-5-carboxylate <=> (S)-Allantoin + CO2 (R06604, EC 4.1.1.97). Catalysed by 2-oxo-4-hydroxy-4-carboxy-5-ureidoimidazoline decarboxylase: URAD (136144287).
(5) (S)-Allantoin <=> Allantoate. Reaction R02425. No gene is listed for this step.
(6) Allantoate <=> Urea. Reaction R02422. No gene is listed for this step.

C19/C18-Steroid hormone biosynthesis, pregnenolone => androstenedione => estrone (module M00110, partly present):
(1) Pregnenolone <=> 17alpha-Hydroxypregnenolone. Reaction R03783. No gene is listed for this step.
(2) 17alpha-Hydroxypregnenolone <=> Dehydroepiandrosterone. Reaction R08517. No gene is listed for this step.
(3) Dehydroepiandrosterone <=> Androstenedione. Reaction R01837 (136146916), as in step 3 of module M00976.
(4) Androstenedione <=> 19-Hydroxyandrost-4-ene-3,17-dione. Androstenedione + [Reduced NADPH---hemoprotein reductase] + Oxygen <=> 19-Hydroxyandrost-4-ene-3,17-dione + [Oxidized NADPH---hemoprotein reductase] + H2O (R01840, EC 1.14.14.14). Catalysed by aromatase: CYP19A1 (136171828), 136172629.
(5) 19-Hydroxyandrost-4-ene-3,17-dione <=> 19-Oxoandrost-4-ene-3,17-dione. 19-Hydroxyandrost-4-ene-3,17-dione + [Reduced NADPH---hemoprotein reductase] + Oxygen <=> 19-Oxoandrost-4-ene-3,17-dione + [Oxidized NADPH---hemoprotein reductase] + 2 H2O (R04759, EC 1.14.14.14). Catalysed by aromatase: CYP19A1, 136172629.
(6) 19-Oxoandrost-4-ene-3,17-dione <=> Estrone. 19-Oxoandrost-4-ene-3,17-dione + Oxygen + [Reduced NADPH---hemoprotein reductase] <=> Estrone + Formate + [Oxidized NADPH---hemoprotein reductase] + H2O (R02351, EC 1.14.14.14). Catalysed by aromatase: CYP19A1, 136172629.

N-glycan precursor trimming (module M00073, partly present):
(1) (Glc)3 (GlcNAc)2 (Man)9 (Asn)1 <=> (Glc)2 (GlcNAc)2 (Man)9 (Asn)1. H2O + G00009 <=> beta-D-Glucose + G00171 (R05979, EC 3.2.1.106). Catalysed by mannosyl-oligosaccharide glucosidase: MOGS (136164526).
(2) (Glc)2 (GlcNAc)2 (Man)9 (Asn)1 <=> (Glc)1 (GlcNAc)2 (Man)9 (Asn)1. H2O + G00171 <=> D-Glucose + G00010 (R05980, EC 3.2.1.207). Catalysed by mannosyl-oligosaccharide alpha-1,3-glucosidase: GANAB (136169630).
(3) (Glc)1 (GlcNAc)2 (Man)9 (Asn)1 <=> (GlcNAc)2 (Man)9 (Asn)1. H2O + G00010 <=> D-Glucose + G00011 (R05981, EC 3.2.1.207). Catalysed by mannosyl-oligosaccharide alpha-1,3-glucosidase: GANAB.
(4) (GlcNAc)2 (Man)9 (Asn)1 <=> (GlcNAc)2 (Man)8 (Asn)1. Reaction R06722. No gene is listed for this step.
(5) (GlcNAc)2 (Man)8 (Asn)1 <=> (GlcNAc)2 (Man)5 (Asn)1. G10694 + 3 H2O <=> G00012 + 3 D-Mannose (R12479, EC 3.2.1.113). Catalysed by mannosyl-oligosaccharide alpha-1,2-mannosidase: MAN1A2 (136147024), MAN1A1 (136150948), MAN1C1 (136164720).

Lipoic acid biosynthesis, plants and bacteria, octanoyl-ACP => dihydrolipoyl-E2/H (module M00881, partly present):
(1) Octanoyl-[acp] <=> [Lipoyl-carrier protein E2]-N6-octanoyl-L-lysine. Octanoyl-[acp] + Lipoyl-carrier protein E2 <=> [Lipoyl-carrier protein E2]-N6-octanoyl-L-lysine + Acyl-carrier protein (R12427, EC 2.3.1.181). Catalysed by lipoyltransferase 1: LIPT1.
(2) [Lipoyl-carrier protein E2]-N6-octanoyl-L-lysine <=> Enzyme N6-(dihydrolipoyl)lysine. [Lipoyl-carrier protein E2]-N6-octanoyl-L-lysine + [Fe-S] cluster scaffold protein carrying a [4Fe-4S]2+ cluster + 2 S-Adenosyl-L-methionine + 2 Reduced [2Fe-2S] ferredoxin + 8 H+ <=> Enzyme N6-(dihydrolipoyl)lysine + [Fe-S] cluster scaffold protein + 2 Hydrogen sulfide + 4 Fe2+ + 2 L-Methionine + 2 5'-Deoxyadenosine + 2 Oxidized [2Fe-2S] ferredoxin (R12423, EC 2.8.1.8). Catalysed by lipoyl synthase: LIAS.
(3) From the substrate of step 1: Octanoyl-[acp] <=> [Glycine cleavage system H]-N6-octanoyl-L-lysine. Reaction R12428 (LIPT2), as in step 1 of module M00883.
(4) [Glycine cleavage system H]-N6-octanoyl-L-lysine <=> Dihydrolipoylprotein. Reaction R12424 (LIAS), as in step 2 of module M00883.

C21-Steroid hormone biosynthesis, progesterone => corticosterone/aldosterone (module M00108, partly present):
(1) Progesterone <=> 11-Deoxycorticosterone. Progesterone + [Reduced NADPH---hemoprotein reductase] + Oxygen <=> 11-Deoxycorticosterone + [Oxidized NADPH---hemoprotein reductase] + H2O (R02213, EC 1.14.14.16). Catalysed by steroid 21-monooxygenase: CYP21A2.
(2) 11-Deoxycorticosterone <=> Corticosterone. 11-Deoxycorticosterone + 2 Reduced ferredoxin + Oxygen + 2 H+ <=> Corticosterone + 2 Oxidized ferredoxin + H2O (R03851, EC 1.14.15.4). Catalysed by steroid 11beta-monooxygenase: 136144977.
(3) Corticosterone <=> 18-Hydroxycorticosterone. Reaction R03262. No gene is listed for this step.
(4) 18-Hydroxycorticosterone <=> Aldosterone. Reaction R03263. No gene is listed for this step.

Phosphatidylethanolamine (PE) biosynthesis, PA => PS => PE (module M00093, partly present):
(1) Phosphatidate <=> CDP-diacylglycerol. CTP + Phosphatidate <=> Diphosphate + CDP-diacylglycerol (R01799, EC 2.7.7.41). Catalysed by phosphatidate cytidylyltransferase: CDS1 (136152935), CDS2 (136159348).
(2) CDP-diacylglycerol <=> Phosphatidylserine. Reaction R01800. No gene is listed for this step.
(3) Phosphatidylserine <=> Phosphatidylethanolamine. Phosphatidylserine <=> Phosphatidylethanolamine + CO2 (R02055, EC 4.1.1.65). Catalysed by phosphatidylserine decarboxylase: PISD (136146077).

Further reactions:
Obtusifoliol <=> 4alpha-Methyl-5alpha-ergosta-8,14,24(28)-trien-3beta-ol. Obtusifoliol + 3 [Reduced NADPH---hemoprotein reductase] + 3 Oxygen <=> 4alpha-Methyl-5alpha-ergosta-8,14,24(28)-trien-3beta-ol + Formate + 3 [Oxidized NADPH---hemoprotein reductase] + 4 H2O (R05731, EC 1.14.14.154). Catalysed by sterol 14alpha-demethylase: CYP51A1.
4alpha-Methyl-5alpha-ergosta-8,14,24(28)-trien-3beta-ol <=> 4alpha-Methylfecosterol. 4alpha-Methyl-5alpha-ergosta-8,14,24(28)-trien-3beta-ol + NADPH + H+ <=> 4alpha-Methylfecosterol + NADP+ (R07483, EC 1.3.1.70). Catalysed by Delta14-sterol reductase: TM7SF2.
4alpha-Methylfecosterol <=> 24-Methylenelophenol (R07484, EC 5.3.3.5). Catalysed by cholestenol Delta-isomerase: EBP.
Delta7-Avenasterol <=> 5-Dehydroavenasterol. Delta7-Avenasterol + 2 Ferrocytochrome b5 + Oxygen + 2 H+ <=> 5-Dehydroavenasterol + 2 Ferricytochrome b5 + 2 H2O (R07486, EC 1.14.19.20). Catalysed by Delta7-sterol 5-desaturase: SC5D.
5-Dehydroavenasterol <=> Isofucosterol (R07487, EC 1.3.1.21). Catalysed by 7-dehydrocholesterol reductase: DHCR7.
Isofucosterol <=> beta-Sitosterol. Isofucosterol + NADPH + H+ <=> beta-Sitosterol + NADP+ (R07488, EC 1.3.1.-). Catalysed by Delta24-sterol reductase: DHCR24.
Episterol <=> 5-Dehydroepisterol. Episterol + 2 Ferrocytochrome b5 + Oxygen + 2 H+ <=> 5-Dehydroepisterol + 2 Ferricytochrome b5 + 2 H2O (R07491, EC 1.14.19.20). Catalysed by Delta7-sterol 5-desaturase: SC5D.
5-Dehydroepisterol <=> 24-Methylenecholesterol (R07492, EC 1.3.1.21). Catalysed by 7-dehydrocholesterol reductase: DHCR7.
24-Methylenecholesterol <=> Campesterol. 24-Methylenecholesterol + NADPH + H+ <=> Campesterol + NADP+ (R07493, EC 1.3.1.-). Catalysed by Delta24-sterol reductase: DHCR24.
(3S)-Citramalyl-CoA <=> Acetyl-CoA + Pyruvate (R00237, EC 4.1.3.25). Catalysed by (S)-citramalyl-CoA lyase: CLYBL (136144394).
OPC8-CoA <=> trans-2-Enoyl-OPC8-CoA. OPC8-CoA + FAD <=> trans-2-Enoyl-OPC8-CoA + FADH2 (R07888, EC 1.3.3.6). Catalysed by acyl-CoA oxidase: ACOX1, ACOX3.
3-Oxo-OPC8-CoA <=> OPC6-CoA. OPC6-CoA + Acetyl-CoA <=> CoA + 3-Oxo-OPC8-CoA (R07891, EC 2.3.1.16). Catalysed by acetyl-CoA acyltransferase 1: ACAA1.
OPC6-CoA <=> trans-2-Enoyl-OPC6-CoA. OPC6-CoA + FAD <=> trans-2-Enoyl-OPC6-CoA + FADH2 (R07892, EC 1.3.3.6). Catalysed by acyl-CoA oxidase: ACOX1, ACOX3.
3-Oxo-OPC6-CoA <=> OPC4-CoA. OPC4-CoA + Acetyl-CoA <=> CoA + 3-Oxo-OPC6-CoA (R07895, EC 2.3.1.16). Catalysed by acetyl-CoA acyltransferase 1: ACAA1.
OPC4-CoA <=> trans-2-Enoyl-OPC4-CoA. OPC4-CoA + FAD <=> trans-2-Enoyl-OPC4-CoA + FADH2 (R07896, EC 1.3.3.6). Catalysed by acyl-CoA oxidase: ACOX1, ACOX3.
3-Oxo-OPC4-CoA <=> (+)-7-Isojasmonic acid CoA. (+)-7-Isojasmonic acid CoA + Acetyl-CoA <=> CoA + 3-Oxo-OPC4-CoA (R07899, EC 2.3.1.16). Catalysed by acetyl-CoA acyltransferase 1: ACAA1.
Pyruvate <=> Oxaloacetate. ATP + Pyruvate + HCO3- <=> ADP + Orthophosphate + Oxaloacetate (R00344, EC 6.4.1.1). Catalysed by pyruvate carboxylase: PC (136169780).
Citrate <=> Acetyl-CoA. ATP + Citrate + CoA <=> ADP + Orthophosphate + Acetyl-CoA + Oxaloacetate (R00352, EC 2.3.3.8). Catalysed by ATP citrate (pro-S)-lyase: ACLY (136150216).
(2S)-Ethylmalonyl-CoA <=> (2R)-Ethylmalonyl-CoA (R09979, EC 5.1.99.1). Catalysed by methylmalonyl-CoA/ethylmalonyl-CoA epimerase: MCEE.
2-Oxoglutarate <=> L-Glutamate. L-Glutamate + NADP+ + H2O <=> 2-Oxoglutarate + Ammonia + NADPH + H+ (R00248, EC 1.4.1.3). Catalysed by glutamate dehydrogenase (NAD(P)+): GLUD1 (136159917).
D-Erythrose 4-phosphate + Glycerone phosphate <=> Sedoheptulose 1,7-bisphosphate. Sedoheptulose 1,7-bisphosphate <=> Glycerone phosphate + D-Erythrose 4-phosphate (R01829, EC 4.1.2.13). Catalysed by fructose-bisphosphate aldolase, class I: ALDOC, ALDOA, ALDOB.
3-Methyl-2-oxobutanoic acid <=> L-Valine. L-Valine + 2-Oxoglutarate <=> 3-Methyl-2-oxobutanoic acid + L-Glutamate (R01214, EC 2.6.1.42). Catalysed by branched-chain amino acid aminotransferase: BCAT2, BCAT1.
(S)-3-Methyl-2-oxopentanoic acid <=> L-Isoleucine. L-Isoleucine + 2-Oxoglutarate <=> (S)-3-Methyl-2-oxopentanoic acid + L-Glutamate (R02199, EC 2.6.1.42). Catalysed by branched-chain amino acid aminotransferase: BCAT2, BCAT1.
D-Glycerate <=> 2-Phospho-D-glycerate. D-Glycerate + ATP <=> 2-Phospho-D-glycerate + ADP (R08572, EC 2.7.1.165). Catalysed by glycerate 2-kinase: GLYCTK (136167805).
L-Glutamate <=> L-Glutamyl-tRNA(Glu). tRNA(Glu) + L-Glutamate + ATP <=> L-Glutamyl-tRNA(Glu) + Diphosphate + AMP (R05578, EC 6.1.1.17). Catalysed by glutamyl-tRNA synthetase: EARS2 (136160607); bifunctional glutamyl/prolyl-tRNA synthetase: EPRS1 (136169991).
Malonyl-[acp] methyl ester <=> 3-Ketoglutaryl-[acp] methyl ester. Malonyl-[acp] methyl ester + Malonyl-[acyl-carrier protein] <=> 3-Ketoglutaryl-[acp] methyl ester + CO2 + Acyl-carrier protein (R10115, EC 2.3.1.179). Catalysed by 3-oxoacyl-[acyl-carrier-protein] synthase II: OXSM.
Glutaryl-[acp] methyl ester <=> 3-Ketopimeloyl-[acp] methyl ester. Glutaryl-[acp] methyl ester + Malonyl-[acyl-carrier protein] <=> 3-Ketopimeloyl-[acp] methyl ester + CO2 + Acyl-carrier protein (R10119, EC 2.3.1.179). Catalysed by 3-oxoacyl-[acyl-carrier-protein] synthase II: OXSM.
Dodecanoyl-[acyl-carrier protein] <=> Dodecanoic acid. Dodecanoyl-[acyl-carrier protein] + H2O <=> Acyl-carrier protein + Dodecanoic acid (R04014, EC 3.1.2.21). Catalysed by medium-chain acyl-[acyl-carrier-protein] hydrolase: OLAH (136157122).
Uridine <=> alpha-D-Ribose 1-phosphate. Uridine + Orthophosphate <=> Uracil + alpha-D-Ribose 1-phosphate (R01876, EC 2.4.2.3). Catalysed by uridine phosphorylase: UPP2 (136165320), UPP1 (136170710).
Riboflavin <=> FMN. ATP + Riboflavin <=> ADP + FMN (R00549, EC 2.7.1.26). Catalysed by riboflavin kinase: RFK (136148574).
FMN <=> FAD. ATP + FMN <=> Diphosphate + FAD (R00161, EC 2.7.7.2). Catalysed by FAD synthetase: FLAD1 (136144995).
L-Cystathionine <=> L-Homocysteine. L-Cystathionine + H2O <=> L-Homocysteine + Ammonia + Pyruvate (R01286, EC 4.4.1.13). Catalysed by kynurenine---oxoglutarate transaminase / cysteine-S-conjugate beta-lyase / glutamine---phenylpyruvate transaminase: KYAT3 (136149339), KYAT1 (136163721).
L-Homocysteine <=> L-Methionine. 5-Methyltetrahydrofolate + L-Homocysteine <=> Tetrahydrofolate + L-Methionine (R00946, EC 2.1.1.13). Catalysed by 5-methyltetrahydrofolate--homocysteine methyltransferase: MTR (136159723).
Cob(II)yrinate a,c diamide <=> Adenosyl cobyrinate a,c diamide. 2 ATP + 2 Cob(II)yrinate a,c diamide + [Reduced NADPH---hemoprotein reductase] <=> 2 Triphosphate + 2 Adenosyl cobyrinate a,c diamide + [Oxidized NADPH---hemoprotein reductase] (R12184, EC 2.5.1.17). Catalysed by cob(I)alamin adenosyltransferase: MMAB (136145690).
5-Carboxy-2-pentenoyl-CoA <=> (3S)-3-Hydroxyadipyl-CoA. 5-Carboxy-2-pentenoyl-CoA + H2O <=> (3S)-3-Hydroxyadipyl-CoA (R06942, EC 4.2.1.17). Catalysed by enoyl-CoA hydratase: ECHS1; enoyl-CoA hydratase / 3-hydroxyacyl-CoA dehydrogenase / 3,2-trans-enoyl-CoA isomerase: EHHADH; enoyl-CoA hydratase / long-chain 3-hydroxyacyl-CoA dehydrogenase: HADHA.
(3S)-3-Hydroxyadipyl-CoA <=> 3-Oxoadipyl-CoA. (3S)-3-Hydroxyadipyl-CoA + NAD+ <=> 3-Oxoadipyl-CoA + NADH + H+ (R06941, EC 1.1.1.35). Catalysed by 3-hydroxyacyl-CoA dehydrogenase: HADH; enoyl-CoA hydratase / 3-hydroxyacyl-CoA dehydrogenase / 3,2-trans-enoyl-CoA isomerase: EHHADH.
D-Fructose 6-phosphate <=> D-Mannose 6-phosphate. D-Mannose 6-phosphate <=> D-Fructose 6-phosphate (R00772, EC 5.3.1.8). Catalysed by mannose-6-phosphate isomerase: MPI (136147101).
L-Galactose <=> L-Galactono-1,4-lactone. L-Galactose + NAD+ <=> L-Galactono-1,4-lactone + NADH + H+ (R07675, EC 1.1.1.122). Catalysed by D-threo-aldose 1-dehydrogenase: HSD17B14 (136161522).
Oxaloacetate <=> L-Aspartate. L-Aspartate + 2-Oxoglutarate <=> Oxaloacetate + L-Glutamate (R00355, EC 2.6.1.1). Catalysed by aspartate aminotransferase, cytoplasmic: GOT1, GOT1L1; aspartate aminotransferase, mitochondrial: GOT2.
Pyruvate <=> L-Alanine. L-Alanine + 2-Oxoglutarate <=> Pyruvate + L-Glutamate (R00258, EC 2.6.1.2). Catalysed by alanine transaminase: GPT (136144656), GPT2 (136160952).
L-Glutamate <=> N-Acetyl-L-glutamate. Acetyl-CoA + L-Glutamate <=> CoA + N-Acetyl-L-glutamate (R00259, EC 2.3.1.1). Catalysed by N-acetylglutamate synthase: NAGS (136149858).
7,8-Dihydroneopterin 3'-triphosphate <=> 6-Carboxy-5,6,7,8-tetrahydropterin. 7,8-Dihydroneopterin 3'-triphosphate + H2O <=> 6-Carboxy-5,6,7,8-tetrahydropterin + Acetaldehyde + Triphosphate (R09959, EC 4.1.2.50). Catalysed by 6-pyruvoyltetrahydropterin/6-carboxytetrahydropterin synthase: PTS.
Acetate <=> Acetyl-CoA. ATP + Acetate + CoA <=> AMP + Diphosphate + Acetyl-CoA (R00235, EC 6.2.1.1). Catalysed by acetyl-CoA synthetase: ACSS1 (136159296), ACSS2 (136159533).
2-Oxo-3-hydroxy-4-phosphobutanoate <=> O-Phospho-4-hydroxy-L-threonine. O-Phospho-4-hydroxy-L-threonine + 2-Oxoglutarate <=> 2-Oxo-3-hydroxy-4-phosphobutanoate + L-Glutamate (R05085, EC 2.6.1.52). Catalysed by phosphoserine aminotransferase: PSAT1.
Pyridoxine phosphate <=> Pyridoxal phosphate. Pyridoxine phosphate + Oxygen <=> Hydrogen peroxide + Pyridoxal phosphate (R00278, EC 1.4.3.5). Catalysed by pyridoxamine 5'-phosphate oxidase: PNPO (136149864).
Thiamin monophosphate <=> Thiamine. Thiamin monophosphate + H2O <=> Thiamine + Orthophosphate (R02135, EC 3.1.3.1). Catalysed by alkaline phosphatase: 136163161, 136163162, 136163163, 136163165, 136163166, ALPL.
Thiamine <=> Thiamin diphosphate. ATP + Thiamine <=> AMP + Thiamin diphosphate (R00619, EC 2.7.6.2). Catalysed by thiamine pyrophosphokinase: TPK1 (136170935).
L-Tryptophan <=> Tryptamine. L-Tryptophan <=> Tryptamine + CO2 (R00685, EC 4.1.1.105, 4.1.1.28). Catalysed by aromatic-L-amino-acid/L-tryptophan decarboxylase: DDC.
2-trans,6-trans-Farnesal <=> Farnesoic acid. 2-trans,6-trans-Farnesal + NAD+ + H2O <=> Farnesoic acid + NADH + H+ (R08146, EC 1.2.1.3). Catalysed by aldehyde dehydrogenase (NAD+): ALDH2, ALDH1B1, ALDH3A2.
L-Threonine <=> 2-Oxobutanoate. L-Threonine <=> 2-Oxobutanoate + Ammonia (R00996, EC 4.3.1.19). Catalysed by L-serine/L-threonine ammonia-lyase: SDS (136145689), SDSL (136145985).
L-Cystathionine <=> L-Cysteine. L-Cystathionine + H2O <=> L-Cysteine + Ammonia + 2-Oxobutanoate (R01001, EC 4.4.1.1). Catalysed by cystathionine gamma-lyase: CTH (136150275).
L-Tyrosine <=> Tyramine. L-Tyrosine <=> Tyramine + CO2 (R00736, EC 4.1.1.28). Catalysed by aromatic-L-amino-acid/L-tryptophan decarboxylase: DDC.
Ammonia <=> L-Glutamine. ATP + L-Glutamate + Ammonia <=> ADP + Orthophosphate + L-Glutamine (R00253, EC 6.3.1.2). Catalysed by glutamine synthetase: GLUL (136168548).
(2R)-3-Sulfolactate <=> 3-Sulfopyruvate. (2R)-3-Sulfolactate + NAD+ <=> 3-Sulfopyruvate + NADH + H+ (R07136, EC 1.1.1.37). Catalysed by malate dehydrogenase: MDH1; malate dehydrogenase: MDH2.
N-Acetylornithine <=> L-Ornithine. N-Acetylornithine + H2O <=> Acetate + L-Ornithine (R00669, EC 3.5.1.14). Catalysed by aminoacylase: ACY1 (136166775).
L-Aspartate <=> beta-Alanine. L-Aspartate <=> beta-Alanine + CO2 (R00489, EC 4.1.1.15). Catalysed by glutamate decarboxylase: GAD2, GAD1, 136167407.
Acetoacetate <=> (R)-3-Hydroxybutanoate. (R)-3-Hydroxybutanoate + NAD+ <=> Acetoacetate + NADH + H+ (R01361, EC 1.1.1.30). Catalysed by 3-hydroxybutyrate dehydrogenase: BDH1 (136173458).
Sarcosine <=> Glycine. Sarcosine + H2O + Oxygen <=> Glycine + Formaldehyde + Hydrogen peroxide (R00610, EC 1.5.3.1). Catalysed by sarcosine oxidase / L-pipecolate oxidase: PIPOX (136149761).
L-Serine <=> Pyruvate. L-Serine <=> Pyruvate + Ammonia (R00220, EC 4.3.1.17, 4.3.1.19). Catalysed by L-serine/L-threonine ammonia-lyase: SDS, SDSL.
Spermine <=> 3-Aminopropanal. Spermine + Oxygen + H2O <=> Spermidine + 3-Aminopropanal + Hydrogen peroxide (R09076, EC 1.5.3.16). Catalysed by spermine oxidase: SMOX (136159360).
